Phosphonate and phosphinate metabolism in Lactococcus lactis subsp. lactis IO-1
Subsystem of Path2Models BMID000000142629, a genome-scale metabolic model of Lactococcus lactis subsp. lactis IO-1. It holds 2 reactions and 2 genes.
The model assigns no subsystems; reactions are grouped by the KEGG pathway of their KEGG reaction, so a group may be only a fragment of its pathway. Arrows are two-way because the pipeline did not curate directions.

1. Phosphonoacetate phosphonohydrolase (MNXR6705_i), EC 3.11.1.2
   H2O + hydrogen phosphonatoacetate(2-) <-> H(+) + acetate + phosphate  (intracellular)
   Genes: lilo_2213

2. acetyl-CoA:demethylphosphinothricin N-acetyltransferase (MNXR18463_i), EC 2.3.1.-
   H(+) + CoA + N-acetyl demethylphosphinothricin <-> acetyl-CoA(4-) + demethyl-phosphinothricin  (intracellular)
   Genes: lilo_1759